Sulfur metabolism in Acinetobacter baumannii MDR-ZJ06
Subsystem of Path2Models BMID000000140641, a genome-scale metabolic model of Acinetobacter baumannii MDR-ZJ06. It holds 13 reactions and 12 genes.
The model assigns no subsystems; reactions are grouped by the KEGG pathway of their KEGG reaction, so a group may be only a fragment of its pathway. Arrows are two-way because the pipeline did not curate directions.

reaction | equation | compartment | EC | gene rule | PMID
MNXR30965_i: O3-acetyl-L-serine:hydrogen-sulfide 2-amino-2-carboxyethyltransferase | acetate + L-cysteine zwitterion ⇌ O-acetyl-L-serine zwitterion + hydrogen sulfide | intracellular | 2.5.1.47, 2.5.1.49, 2.5.1.65, 4.2.99.8 | ABZJ_00200 or ABZJ_00614 | -
MNXR4808_i: acetyl-CoA:L-serine O-acetyltransferase | CoA + O-acetyl-L-serine zwitterion ⇌ acetyl-CoA(4-) + L-serine | intracellular | 2.3.1.30 | ABZJ_01608 or ABZJ_01662 | -
MNXR32404_i: O4-succinyl-L-homoserine:hydrogen sulfide S-(3-amino-3-carboxypropyl)transferase | O-succinyl-L-homoserinate(1-) + hydrogen sulfide ⇌ homocysteine zwitterion + succinate(2-) | intracellular | 2.5.1.-, 2.5.1.48, 4.2.99.9 | ABZJ_01878 | -
MNXR4987_i: Taurine, 2-oxoglutarate:O2 oxidoreductase (sulfite-forming) | CO(2) + ammonioacetaldehyde + succinate(2-) + HSO(3)(-) ⇌ 2-oxoglutarate + taurine + dioxygen | intracellular | 1.14.11.17 | ABZJ_01645 | -
MNXR32737_i: hydrogen-sulfide:NADP+ oxidoreductase | 3 H2O + 3 NADP(+) + hydrogen sulfide ⇌ 3 H(+) + 3 NADPH + HSO(3)(-) | intracellular | 1.8.1.2, 1.8.2.2 | ABZJ_03234 or ABZJ_03279 | -
MNXR4102_i: adenosine 3',5'-bisphosphate,sulfite:oxidized-thioredoxin oxidoreductase (3'-phosphoadenosine-5'-phosphosulfate -forming) | H(+) + thioredoxin disulfide + adenosine 3',5'-bisphosphate + HSO(3)(-) ⇌ thioredoxin + 3'-phosphoadenosine-5'-phosphosulfate | intracellular | 1.8.4.8 | ABZJ_03208 | -
MNXR966_i: 3'-Phospho-5'-adenylyl sulfate 3'-phosphohydrolase | H2O + 3'-phosphoadenosine-5'-phosphosulfate ⇌ adenosine 5'-phosphosulfate + phosphate | intracellular | 3.1.3.7 | ABZJ_01805 | -
MNXR4764_i: ATP:sulfate adenylyltransferase | H(+) + ATP + sulfate ⇌ diphosphate(3-) + adenosine 5'-phosphosulfate | intracellular | 2.7.7.4 | ABZJ_01105 or ABZJ_01106 | -
MNXR513_i: ATP:adenylylsulfate 3'-phosphotransferase | H(+) + 3'-phosphoadenosine-5'-phosphosulfate + ADP ⇌ adenosine 5'-phosphosulfate + ATP | intracellular | 2.7.1.25 | ABZJ_01805 | -
MNXR4859_i: ADP:sulfate adenylyltransferase | H(+) + sulfate + ADP ⇌ adenosine 5'-phosphosulfate + phosphate | intracellular | 2.7.7.5 | ABZJ_01105 or ABZJ_01106 | -
MNXR5457_i: Adenylylsulfate sulfohydrolase | H2O + adenosine 5'-phosphosulfate ⇌ 2 H(+) + AMP + sulfate | intracellular | 3.6.2.1 | ABZJ_01105 or ABZJ_01106 | -
MNXR56739_i: Hydrogen-sulfide:ferredoxin oxidoreductase | 8 H(+) + 3 reduced ferredoxin + HSO(3)(-) ⇌ 3 oxidized ferredoxin + 3 H2O + hydrogen sulfide | intracellular | 1.8.7.1 | ABZJ_03234 or ABZJ_03279 | -
MNXR56720_i: hydrogen-sulfide:acceptor oxidoreductase | 3 H2O + hydrogen sulfide + an oxidized electron acceptor ⇌ 6 H(+) + AH2 + HSO(3)(-) | intracellular | 1.8.99.1 | ABZJ_03234 or ABZJ_03279 | -